# Folate transport and metabolism - Dehalococcoides mccartyi GT
KEGG pathway deg04981
Organism: Dehalococcoides mccartyi GT (Prokaryotes > Bacteria > Chloroflexota > Dehalococcoides)
Genes are placed on KEGG's reference pathway by orthology. The organism may not use every step.
Class: Organismal Systems > Digestive system

## Genes
- DehalGT_0377: Glycine hydroxymethyltransferase [K00600; EC 2.1.2.1]
- DehalGT_0699: thymidylate synthase, putative [K00560; EC 2.1.1.45]
